mevalonate pathway IV (archaea) in an organism or community that the file does not name
Subsystem of 180_genome (pavan-kumar-s/community_modelling), a genome-scale metabolic model of an organism or community that the file does not name. It holds 5 reactions and 4 genes.

- 2 Acetyl-CoA <-> CoA + Acetoacetyl-CoA in the cytosol. Acetyl-CoA:acetyl-CoA C-acetyltransferase (EC 2.3.1.16, 2.3.1.9), encoded by NODE_1_477156_478352 or NODE_1_1664651_1663479. KEGG R00238; MetaNetX MNXR95194.
- Isopentenyldiphosphate <-> DMAPP in the cytosol. Isopentenyl-diphosphate delta3-delta2-isomerase (EC 5.3.3.2), no gene assigned. KEGG R01123; MetaNetX MNXR100796.
- Acetyl-CoA + Butyryl-CoA <-> CoA + 3-Oxohexanoyl-CoA in the cytosol. butanoyl-CoA:acetyl-CoA C-butanoyltransferase (EC 2.3.1.9, 2.3.1.16), encoded by NODE_1_1664645_1663482 or NODE_1_477156_478349. KEGG R01177; MetaNetX MNXR95196.
- 2 H+ + 2 NADPH + HMG-CoA -> 2 NADP + CoA + Mevalonic acid in the cytosol. (R)-Mevalonate:NADP+ oxidoreductase (CoA acylating) (EC 1.1.1.34), encoded by NODE_1_1664651_1663479 or NODE_1_477156_478349. KEGG R02082; MetaNetX MNXR107304.
- Isopentenyl phosphate <-> DMAP in the cytosol. Isopentenyl phosphate isomerase (EC 5.3.3.2), no gene assigned.

Genes: NODE_1_477156_478352, NODE_1_1664651_1663479, NODE_1_1664645_1663482, NODE_1_477156_478349